One subsystem of bin_196 (David-Lee86/min-com-choc), a genome-scale metabolic model of an organism or community that the file does not name: 3 reactions and 4 genes.

reaction | equation | compartment | EC | gene rule | PMID
D-Glucose-6-phosphate:NADP+ 1-oxoreductase | D-glucopyranose 6-phosphate + NADP+ => 6-phospho D-glucono-1,5-lactone + NADPH + H+ | cytosol | - | bin_196_contig30_13325_13732_+ | -
6-Phospho-D-glucono-1,5-lactone lactonohydrolase | 6-phospho D-glucono-1,5-lactone + H2O => H+ + D-gluconate 6-phosphate | cytosol | - | (bin_196_contig7_31643_32143_+) or (bin_196_contig7_31419_31571_+) or (bin_196_contig7_32202_32579_+) | -
6-Phospho-D-gluconate:NADP+ 2-oxidoreductase (decarboxylating) | D-gluconate 6-phosphate + NADP+ => D-ribulose 5-phosphate + CO2 + NADPH | cytosol | - | - | -

Genes: bin_196_contig7_31643_32143_+, bin_196_contig7_31419_31571_+, bin_196_contig7_32202_32579_+, bin_196_contig30_13325_13732_+

Subsystem: pentose phosphate pathway (oxidative branch) I